Cardiolipin Biosynthesis CL(14:0/22:1(11Z)/14:0/22:1(11Z)) (SMP0008461, PW009319)

Organism: Saccharomyces cerevisiae
Category: Metabolic

Description:
The biosynthesis of cardiolipin (CL) begins in the endoplasmic reticulum. Glycerone phosphate interacts with an NADPH resulting in the release of NADP and glycerol 3-phosphate. Glycerol 3-phosphate reacts with glycerol-3-phosphate O-acyltransferase resulting in the release of 1-acyl-sn-glycerol 3-phosphate (lysophosphatidic acid or LysoPA). The resulting compound reacts with an acyl-CoA via lysophosphatidate acyltransferase, resulting in the release of a phosphatidic acid (PA or 1,2-diacyl-sn-glycerol 3-phosphate). Phosphatidic acid is transported to the mitochondrial outer membrane. Once in, it gets transported into the mitochondrial inner membrane. The phosphatidic acid reacts with cytidine triphosphate through a phosphatidate cytidyltransferase resulting in the release of a CDP-diacylglycerol (CDP-DG). The resulting compound reacts with a glycerol 3-phosphate through a CDP-diacylglycerol-glycerol-3-phosphate 3-phosphatidyltransferase resulting in the release of cytidine monophosphate and phosphatidylglycerophosphate (PGP). PGP reacts with phosphatidylglycerophosphatase GEP4 resulting in the release of phosphatidylglycerol (PG). PG reacts with a CDP-DG through a cardiolipin synthase resulting in the release of CL and cytidine monophosphate. Cardiolipin remodelling begins with the removal of an acyl chain to form 1-monolysocardiolipin (1-MLCL) via the lipase Cld1p. This is followed by the enzyme Taz1p transferring an acyl chain from a phospholipid (e.g. phosphatidylcholine) to reform cardiolipin.

Proteins:
Glycerol-3-phosphate O-acyltransferase 2 (GPT2, P36148); Glycerol-3-phosphate O-acyltransferase 1 (SCT1, P32784); acyl-CoA:lyso-phospholipid acyltransferase (ALE1, Q08548); Probable 1-acyl-sn-glycerol-3-phosphate acyltransferase (SLC1, P33333); Lipase 4 (TGL4, P36165); Lysophosphatidic acid:oleoyl-CoA acyltransferase 1 (LOA1, Q06508); Lipase 5 (TGL5, Q12043); CDP-diacylglycerol--glycerol-3-phosphate 3-phosphatidyltransferase (PGS1, P25578); Phosphatidate cytidylyltransferase, mitochondrial (TAM41, P53230); Phosphatidylglycerophosphatase GEP4, mitochondrial (GEP4, P38812); Protein UPS1, mitochondrial (UPS1, Q05776); Mitochondrial distribution and morphology protein 34 (MDM34, P53083); Phosphatidate cytidylyltransferase (CDS1, P38221); Mitochondrial distribution and morphology protein 35 (MDM35, O60200); Maintenance of mitochondrial morphology protein 1 (MMM1, P41800); Mitochondrial distribution and morphology protein 10 (MDM10, P18409); Mitochondrial distribution and morphology protein 12 (MDM12, Q92328); Cardiolipin synthase (CMP-forming) (CRD1, Q07560); lipase Cldp1 (CENPK1137D_3078, N1P9W4); transacylase Taz1p (CENPK1137D_1833, N1NWI7)

Metabolites:
(2E)-Hexadecenoyl-CoA; 1-MLCL(0:0/16:0/16:0/16:0); 1-palmitoylglycerol 3-phosphate; 2-MLCL(16:0/16:0/16:0/0:0); CDP-DG(16:0/16:0); CL(14:0/22:1(11Z)/14:0/22:1(11Z)); Coenzyme A; Cytidine monophosphate; Cytidine triphosphate; Glycerol 3-phosphate; Glycerone phosphate; Hydrogen Ion; NADP; NADPH; PA(14:0/22:1(11Z)); PG(14:0/22:1(11Z)); PGP(14:0/22:1(11Z)); Palmityl-CoA; Phosphate; Pyrophosphate; Water

Steps:
1. Hydrogen Ion + Glycerone phosphate + NADPH => NADP + Glycerol 3-phosphate
2. (2E)-Hexadecenoyl-CoA + Glycerol 3-phosphate => Coenzyme A + 1-palmitoylglycerol 3-phosphate; catalysed by Glycerol-3-phosphate O-acyltransferase (GPT2, SCT1)
3. Palmityl-CoA + 1-palmitoylglycerol 3-phosphate => Coenzyme A + PA(14:0/22:1(11Z)); catalysed by oleoyl-CoA: lysophosphatidate acyltransferase (LOA1, ALE1, TGL4, SLC1, TGL5)
4. Transport: PA(14:0/22:1(11Z)) [Mitochondrial Outer Membrane] => PA(14:0/22:1(11Z)) [Inner Membrane]; transporter: Ups1/Mdm35p heterodimer (UPS1, MDM35)
5. Transport: PA(14:0/22:1(11Z)) [Endoplasmic Reticulum] => PA(14:0/22:1(11Z)) [Mitochondrial Outer Membrane]; transporter: ERMES COMPLEX (MMM1, MDM12, MDM10, MDM34)
6. PA(14:0/22:1(11Z)) + Cytidine triphosphate + Hydrogen Ion => Pyrophosphate + CDP-DG(16:0/16:0); catalysed by Phosphatidate cytidylyltransferase (CDS1, TAM41); EC 2.7.7.41
7. Glycerol 3-phosphate + CDP-DG(16:0/16:0) => Cytidine monophosphate + PGP(14:0/22:1(11Z)) + Hydrogen Ion; catalysed by CDP-diacylglycerol--glycerol-3-phosphate 3-phosphatidyltransferase (PGS1); EC 2.7.8.5
8. Water + PGP(14:0/22:1(11Z)) => PG(14:0/22:1(11Z)) + Phosphate; catalysed by Phosphatidylglycerophosphatase GEP4, mitochondrial (GEP4); EC 3.1.3.27
9. PG(14:0/22:1(11Z)) + CDP-DG(16:0/16:0) => Cytidine monophosphate + CL(14:0/22:1(11Z)/14:0/22:1(11Z)) + Hydrogen Ion; catalysed by Cardiolipin synthase (CMP-forming) (CRD1); EC 2.7.8.41
10. CL(14:0/22:1(11Z)/14:0/22:1(11Z)) => CL(14:0/22:1(11Z)/14:0/22:1(11Z)) (the change is not specified)
11. CL(14:0/22:1(11Z)/14:0/22:1(11Z)) => 1-MLCL(0:0/16:0/16:0/16:0); catalysed by lipase Cldp1 (CENPK1137D_3078)
12. 1-MLCL(0:0/16:0/16:0/16:0) => 2-MLCL(16:0/16:0/16:0/0:0)
13. 2-MLCL(16:0/16:0/16:0/0:0) => 2-MLCL(16:0/16:0/16:0/0:0) (the change is not specified)
14. 2-MLCL(16:0/16:0/16:0/0:0) => CL(14:0/22:1(11Z)/14:0/22:1(11Z)); catalysed by transacylase Taz1p (CENPK1137D_1833)